1415775.6 (emmamglass/Bacterial_Pathogens_GENRE_Database): Glycerophospholipid metabolism
Organism: Clostridium baratii str. Sullivan
16 reactions and 24 genes.
The model file names no subsystems; reactions are grouped by the subsystem or pathway that their identifiers have in BiGG, VMH, KEGG or MetaCyc, so a group may be only a fragment of its pathway.
Identifiers like lwl:FHG68_12300 are KEGG genes, often of other species, which seem to stand in for this genome's matching genes.

reaction | equation | compartment | EC | gene rule | PMID
Phsophatidyl-L-serine carboxy-lyase | ps_BS + H+ <=> Phosphatidylethanolamine + CO2 | cytosol | 4.1.1.65 | lwl:FHG68_12300 or cbv:U729_1140 or lst:LSS_02669 | -
Phosphatidylethanolamine phosphatidohydrolase | H2O + Phosphatidylethanolamine <=> H+ + Aminoethanol + 1,2-diacyl-sn-glycerol 3-phosphate | cytosol | 3.1.4.4 | dwd:DSCW_55880 or hna:Hneap_2217 | -
Ethanolamine Ammonia-Lyase (Acetaldehyde-Forming) | Aminoethanol => NH3 + Acetaldehyde | cytosol | 4.3.1.7 | cbar:PATL70BA_2488 | -
Phosphatidylcholine phosphatidohydrolase | Lecithin + H2O <=> Choline + H+ + 1,2-diacyl-sn-glycerol 3-phosphate | cytosol | 3.1.4.4 | dwd:DSCW_55880 or hna:Hneap_2217 | -
CTP:phosphatidate cytidyltransferase | CTP + 1,2-diacyl-sn-glycerol 3-phosphate <=> PPi + CDP-diacylglycerol | cytosol | 2.7.7.41 | cbv:U729_2797 | -
CDPdiacylglycerol:sn-glycerol-3-phosphate 3-phosphatidyltransferase | Glycerol-3-phosphate + CDP-diacylglycerol <=> CMP + Phosphatidylglycerophosphate + H+ | cytosol | 2.7.8.5 | cbv:U729_2774 | -
Phosphatidylglycerophosphate phosphohydrolase | H2O + Phosphatidylglycerophosphate <=> Phosphate + Phosphatidylglycerol | cytosol | 3.1.3.27 | pib:BBD41_25135 or cbut:ATN24_00355 | -
cardiolipin synthase | 2 Phosphatidylglycerol <=> Glycerol + Cardiolipin | cytosol | 2.7.8.- | anr:Ana3638_18280 or cbv:U729_425 or cbv:U729_634 | -
Phosphatidylglycerol cholinephosphohydrolase | Phosphatidylglycerol + H2O <=> H+ + Glycerol-3-phosphate + 1,2-Diacyl-sn-glycerol | cytosol | 3.1.4.3 | cpf:CPF_0042 | -
RXN-6841 | FAD + Glycerol-3-phosphate <=> FADH2 + Glycerone-phosphate | cytosol | 1.1.5.3, 1.1.99.5 | cbv:U729_2373 or cbv:U729_581 or txy:Thexy_0482 or cbv:U729_2238 or pmo:Pmob_0283 | -
1.1.1.8-RXN | NAD + Glycerol-3-phosphate <=> NADH + H+ + Glycerone-phosphate | cytosol | 1.1.1.8, 1.1.1.94 | cbv:U729_2637 | -
Glycerol-3-Phosphate Dehydrogenase (Nad(P)+)-(Nadp) | NADP + Glycerol-3-phosphate <=> NADPH + H+ + Glycerone-phosphate | cytosol | 1.1.1.94 | cbv:U729_2637 | -
CTP:sn-glycerol-3-phosphate cytidylyltransferase | CTP + Glycerol-3-phosphate <=> CDPglycerol + PPi | cytosol | 2.7.7.39 | - | -
Phosphatidylethanolamine Ethanolaminephosphohydrolase | H2O + Phosphatidylethanolamine <=> Phosphoethanolamine + H+ + 1,2-Diacyl-sn-glycerol | cytosol | 3.1.4.3 | cpf:CPF_0042 | -
Glycerophosphodiester phosphodiesterase (Glycerophosphoethanolamine) | Glycerophosphoethanolamine + H2O => H+ + Glycerol-3-phosphate + Aminoethanol | cytosol | 3.1.4.2, 3.1.4.46 | cbv:U729_319 or euz:DVS28_a5011 or cbv:U729_231 or cbv:U729_852 | -
Sn-Glycero-3-Phosphocholine Glycerophosphohydrolase | Glycerophosphocholine + H2O => H+ + Glycerol-3-phosphate + Choline | cytosol | 3.1.4.2, 3.1.4.46 | cbv:U729_319 or euz:DVS28_a5011 or cbv:U729_231 or cbv:U729_852 | -

Genes: cbv:U729_2774, anr:Ana3638_18280, cbv:U729_425, cbv:U729_634, lwl:FHG68_12300, cbv:U729_1140, lst:LSS_02669, cbv:U729_2373, cbv:U729_581, txy:Thexy_0482, cbv:U729_2238, pmo:Pmob_0283, cbv:U729_2637, dwd:DSCW_55880, hna:Hneap_2217, cbv:U729_319, euz:DVS28_a5011, cbv:U729_231, cbv:U729_852, cpf:CPF_0042, pib:BBD41_25135, cbut:ATN24_00355, cbar:PATL70BA_2488, cbv:U729_2797